# Phosphatidylcholine Biosynthesis PC(22:6(4Z,7Z,10Z,13Z,16Z,19Z)/20:1(11Z)) (PW168428)

Organism: Rattus norvegicus
Category: Metabolic
Propagated by homology from PW015853

## Description
Phosphatidylcholines (PC) are a class of phospholipids that incorporate a phosphocholine headgroup into a diacylglycerol backbone. They are the most abundant phospholipid in eukaryotic cell membranes and has both structural and signalling roles. In eukaryotes, there exist two phosphatidylcholine biosynthesis pathways: the Kennedy pathway and the methylation pathway. The Kennedy pathway begins with the direct phosphorylation of free choline into phosphocholine followed by conversion into CDP-choline and subsequently phosphatidylcholine. It is the major synthesis route in animals. The methylation pathway involves the 3 successive methylations of phosphatidylethanolamine to form phosphatidylcholine. The first reaction of the Kennedy pathway involves the cytosol-localized enzyme choline/ethanolamine kinase catalyzing the conversion of choline into phosphocholine. Second, choline-phosphate cytidylyltransferase, localized to the endoplasmic reticulum membrane, catalyzes the conversion of phosphocholine to CDP-choline. Last, choline/ethanolaminephosphotransferase catalyzes phosphatidylcholine biosynthesis from CDP-choline. It requires either magnesium or manganese ions as cofactors. A parallel Kennedy pathway forms phosphatidylethanolamine from ethanolamine - the only difference being a different enzyme, ethanolamine-phosphate cytidylyltransferase, catalyzing the second step. Phosphatidylethanolamine is also synthesized from phosphatidylserine in the mitochondrial membrane by phosphatidylserine decarboxylase. Phosphatidylethanolamine funnels into the methylation pathway in which phosphatidylethanolamine N-methyltransferase (PEMT) then catalyzes three sequential N-methylation steps to convert phosphatidylethanolamine to phosphatidylcholine. PEMT uses S-adenosyl-L-methionine as a methyl donor.

## Proteins
Ethanolamine-phosphate cytidylyltransferase (Pcyt2, Q6AZ30); Ethanolamine-phosphate cytidylyltransferase (Pcyt2, O88637); Phosphatidylethanolamine N-methyltransferase (Pemt, Q08388); Phosphatidylethanolamine N-methyltransferase (Pemt, Q5BK89); Choline-phosphate cytidylyltransferase; Choline/ethanolamine kinase; Choline/EthanolaminePhosphoTransferase

## Genes in the diagram
Pcyt1b, Etnk2, Selenoi, Pisd

## Metabolites
Adenosine diphosphate; Adenosine triphosphate; Carbon dioxide; CDP-Choline; CDP-ethanolamine; Choline; Cytidine monophosphate; Cytidine triphosphate; DG(22:6(4Z,7Z,10Z,13Z,16Z,19Z)/20:1(11Z)/0:0); Ethanolamine; Hydrogen Ion; O-Phosphoethanolamine; PC(22:6(4Z,7Z,10Z,13Z,16Z,19Z)/20:1(11Z)); PE(22:6(4Z,7Z,10Z,13Z,16Z,19Z)/20:1(11Z)); PE-NMe(22:6(4Z,7Z,10Z,13Z,16Z,19Z)/20:1(11Z)); PE-NMe2(22:6(4Z,7Z,10Z,13Z,16Z,19Z)/20:1(11Z)); Phosphorylcholine; PS(22:6(4Z,7Z,10Z,13Z,16Z,19Z)/20:1(11Z)); Pyrophosphate; S-Adenosylhomocysteine; S-Adenosylmethionine

## Reactions among these elements
1. Ethanolamine + Adenosine triphosphate => O-Phosphoethanolamine + Adenosine diphosphate + Hydrogen Ion; enzyme: Choline/ethanolamine kinase (Chka)
2. Cytidine triphosphate + O-Phosphoethanolamine => Pyrophosphate + CDP-ethanolamine; enzyme: Ethanolamine-phosphate cytidylyltransferase (Pcyt2)
3. CDP-ethanolamine + DG(22:6(4Z,7Z,10Z,13Z,16Z,19Z)/20:1(11Z)/0:0) => Cytidine monophosphate + PE(22:6(4Z,7Z,10Z,13Z,16Z,19Z)/20:1(11Z)); enzyme: Choline/ethanolaminephosphotransferase
4. S-Adenosylmethionine + PE(22:6(4Z,7Z,10Z,13Z,16Z,19Z)/20:1(11Z)) => S-Adenosylhomocysteine + PE-NMe(22:6(4Z,7Z,10Z,13Z,16Z,19Z)/20:1(11Z)); enzyme: Phosphatidylethanolamine N-methyltransferase
5. PE-NMe(22:6(4Z,7Z,10Z,13Z,16Z,19Z)/20:1(11Z)) + S-Adenosylmethionine => PE-NMe2(22:6(4Z,7Z,10Z,13Z,16Z,19Z)/20:1(11Z)) + S-Adenosylhomocysteine; enzyme: Phosphatidylethanolamine N-methyltransferase
6. S-Adenosylmethionine + PE-NMe2(22:6(4Z,7Z,10Z,13Z,16Z,19Z)/20:1(11Z)) => S-Adenosylhomocysteine + PC(22:6(4Z,7Z,10Z,13Z,16Z,19Z)/20:1(11Z)); enzyme: Phosphatidylethanolamine N-methyltransferase
7. Choline + Adenosine triphosphate => Phosphorylcholine + Adenosine diphosphate; enzyme: Choline/ethanolamine kinase (Chka)
8. Phosphorylcholine + Cytidine triphosphate + Hydrogen Ion => CDP-Choline + Pyrophosphate; enzyme: Choline-phosphate cytidylyltransferase (Pcyt1a)
9. CDP-Choline + DG(22:6(4Z,7Z,10Z,13Z,16Z,19Z)/20:1(11Z)/0:0) => Cytidine monophosphate + Hydrogen Ion + PC(22:6(4Z,7Z,10Z,13Z,16Z,19Z)/20:1(11Z)); enzyme: Choline/ethanolaminephosphotransferase
10. Phosphorylcholine => CDP-Choline; enzyme: Choline-phosphate cytidylyltransferase A (Pcyt2)
11. PS(22:6(4Z,7Z,10Z,13Z,16Z,19Z)/20:1(11Z)) => PE(22:6(4Z,7Z,10Z,13Z,16Z,19Z)/20:1(11Z)) + Carbon dioxide; enzyme: Phosphatidylserine decarboxylase